Fatty acid elongation in Coprothermobacter proteolyticus (strain ATCC 35245 / DSM 5265 / BT)
Subsystem of Path2Models BMID000000140838, a genome-scale metabolic model of Coprothermobacter proteolyticus (strain ATCC 35245 / DSM 5265 / BT). It holds 1 reaction and 1 gene.
The model assigns no subsystems; reactions are grouped by the KEGG pathway of their KEGG reaction, so a group may be only a fragment of its pathway. Arrows are two-way because the pipeline did not curate directions.

reaction | equation | compartment | EC | gene rule | PMID
MNXR343_i: butanoyl-CoA:acetyl-CoA C-butanoyltransferase | CoA + 3-oxohexanoyl-CoA <=> acetyl-CoA(4-) + butanoyl-CoA | intracellular | 2.3.1.155, 2.3.1.16, 2.3.1.9 | COPRO5265_1386 | -